One subsystem of KBase model GCF_000953695.1, a genome-scale metabolic model of Aliivibrio wodanis: 3 reactions and 3 genes.
The model file names no subsystems; reactions are grouped by the subsystem or pathway that their identifiers have in BiGG, VMH, KEGG or MetaCyc, so a group may be only a fragment of its pathway.

1. ATP:D-fructose-1-phosphate 6-phosphotransferase, EC 2.7.1.56
   ATP + D-fructose-1-phosphate ⇌ ADP + H+ + D-fructose-1,6-bisphosphate  (cytosol)
   Genes: pfkB

2. D-Fructose 1-phosphate D-glyceraldehyde-3-phosphate-lyase, EC 4.1.2.13
   D-fructose-1-phosphate ⇌ Glycerone-phosphate + D-Glyceraldehyde  (cytosol)
   Genes: AWOD_RS11545

3. D-Mannose 6-phosphate 1,6-phosphomutase, EC 5.4.2.8
   D-mannose-6-phosphate ⇌ D-Mannose1-phosphate  (cytosol)
   Genes: AWOD_RS05455

Subsystem: Fructose and mannose metabolism